Propanoate metabolism in an organism or community that the file does not name
Subsystem of iRC1080_updated (Total-RD/BioModTool), a genome-scale metabolic model of an organism or community that the file does not name. It holds 21 reactions and 15 genes.

reaction | equation | compartment | EC | gene rule | PMID
ACCAHh: 1-aminocyclopropane-1-carboxylate aminohydrolase (isomerizing), chloroplast | 1-Aminocyclopropane-1-carboxylate + H2O <-> 2-Oxobutanoate + Ammonium | chloroplast | 3.5.99.7 | CRv4_Au5.s7.g13823.t1 | -
PCFPTh: propanoyl-CoA:formate C-propanoyltransferase, chloroplast | 2-Oxobutanoate + Coenzyme A -> Formate + Propanoyl-CoA | chloroplast | 2.3.1, 2.3.1.54 | CRv4_Au5.s1.g1862.t1 | -
ACCAHm: 1-aminocyclopropane-1-carboxylate aminohydrolase (isomerizing), mitochondria | 1-Aminocyclopropane-1-carboxylate + H2O <-> 2-Oxobutanoate + Ammonium | mitochondria | 3.5.99.7 | CRv4_Au5.s7.g13823.t1 | -
PCFPTm: propanoyl-CoA:formate C-propanoyltransferase, mitochondria | 2-Oxobutanoate + Coenzyme A -> Formate + Propanoyl-CoA | mitochondria | 2.3.1, 2.3.1.54 | CRv4_Au5.s1.g1862.t1 | -
PACPT: propionyladenylate:CoA propionyltransferase | Coenzyme A + Propionyladenylate <-> AMP + H+ + Propanoyl-CoA | mitochondria | - | CRv4_Au5.s7.g14502.t1 | -
APAT: ATP:propanoate adenyltransferase | ATP + Propionate (n-C3:0) <-> Propionyladenylate + Diphosphate | mitochondria | - | CRv4_Au5.s7.g14502.t1 | -
APPTh: ATP:propanoate phosphotransferase, chloroplast | ATP + Propionate (n-C3:0) <-> ADP + Propanoyl phosphate | chloroplast | 2.7.2.15 | CRv4_Au5.s17.g7241.t1 or CRv4_Au5.s9.g15407.t1 | -
PCPPTh: propanoyl-CoA:phosphate propanoyltransferase, chloroplast | Coenzyme A + Propanoyl phosphate -> Phosphate + Propanoyl-CoA | chloroplast | 2.3.1.222, 2.3.1.8 | CRv4_Au5.s17.g7027.t1 or CRv4_Au5.s9.g15405.t1 | -
APPTm: ATP:propanoate phosphotransferase, mitochondria | ATP + Propionate (n-C3:0) <-> ADP + Propanoyl phosphate | mitochondria | 2.7.2.15 | CRv4_Au5.s17.g7241.t1 or CRv4_Au5.s9.g15407.t1 | -
PCPPTm: propanoyl-CoA:phosphate propanoyltransferase, mitochondria | Coenzyme A + Propanoyl phosphate -> Phosphate + Propanoyl-CoA | mitochondria | 2.3.1.222, 2.3.1.8 | CRv4_Au5.s17.g7027.t1 or CRv4_Au5.s9.g15405.t1 | -
HPHLm: 3-Hydroxypropionyl-CoA hydro-lyase, mitochondria | 3-Hydroxypropionyl-CoA <-> H2O + Propenoyl-CoA | mitochondria | - | CRv4_Au5.s10.g896.t1 or CRv4_Au5.s16.g6952.t1 or CRv4_Au5.s3.g10962.t1 | -
MCDC: malonyl-CoA decarboxylase | Malonyl-CoA -> Acetyl-CoA + CO2 | cytosol | 4.1.1.9 | CRv4_Au5.s2.g9704.t1 | -
OCDOR: 3-oxopropionyl-CoA:NAD+ oxidoreductase | H+ + Malonyl-CoA + Nicotinamide adenine dinucleotide phosphate - reduced <-> 3-oxopropionyl-CoA + H2O + Nicotinamide adenine dinucleotide phosphate | cytosol | - | - | -
HPCOR: 3-hydroxypropionyl-CoA:NADP+ oxidoreductase | 3-oxopropionyl-CoA + H+ + Nicotinamide adenine dinucleotide phosphate - reduced <-> 3-Hydroxypropionyl-CoA + Nicotinamide adenine dinucleotide phosphate | cytosol | 1.1.1.- | - | -
HICH: 3-hydroxyisobutyryl-CoA hydrolase | 3-Hydroxypropionyl-CoA + H2O -> 3-Hydroxypropanoate + Coenzyme A + H+ | cytosol | - | CRv4_Au5.s13.g5040.t1 | -
HPHL: 3-Hydroxypropionyl-CoA hydro-lyase | 3-Hydroxypropionyl-CoA <-> H2O + Propenoyl-CoA | cytosol | 4.2.1.116, 4.2.1.17 | CRv4_Au5.s16.g6952.t1 or CRv4_Au5.s2.g8635.t1 | -
PCNO: propanoyl-CoA:NADP+ 2-oxidoreductase | Nicotinamide adenine dinucleotide phosphate + Propanoyl-CoA <-> H+ + Nicotinamide adenine dinucleotide phosphate - reduced + Propenoyl-CoA | cytosol | 1.3.1.-, 1.3.1.84 | - | -
PCNOn: propanoyl-CoA:NADP+ 2-oxidoreductase, nucleus | Nicotinamide adenine dinucleotide phosphate + Propanoyl-CoA <-> H+ + Nicotinamide adenine dinucleotide phosphate - reduced + Propenoyl-CoA | nucleus | 1.3.1.-, 1.3.1.84 | - | -
PPACOAL: Propanoate:CoA ligase (AMP-forming), cytosol | ATP + Coenzyme A + Propionate (n-C3:0) -> AMP + Propanoyl-CoA + Diphosphate | cytosol | - | CRv4_Au5.s23.g9850.t1 | -
PPACOALh: Propanoate:CoA ligase (AMP-forming), chloroplast | ATP + Coenzyme A + Propionate (n-C3:0) -> AMP + H+ + Propanoyl-CoA + Diphosphate | chloroplast | 6.2.1.17 | CRv4_Au5.s23.g9903.t1 | -
PPACOALm: Propanoate:CoA ligase (AMP-forming), mitochondria | ATP + Coenzyme A + Propionate (n-C3:0) -> AMP + H+ + Propanoyl-CoA + Diphosphate | mitochondria | 6.2.1.17 | CRv4_Au5.s7.g14502.t1 | -